Propanoate metabolism in Homo sapiens
Subsystem of S1SBMLmodel (csiharath/Mitocore_Calpainopathy), a genome-scale metabolic model of Homo sapiens. It holds 5 reactions and 6 genes.

- ATP + CoA + Propanoate → AMP + Diphosphate + Propanoyl-CoA in the mitochondrion. ACCOALm ATP + Propanoate + CoA --> AMP + Diphosphate + Propanoyl-CoA (EC 6.2.1.1), encoded by ACSS3.
- ATP + HCO3- + Propanoyl-CoA → H + ADP + Orthophosphate + (S)-Methylmalonyl-CoA in the mitochondrion. PPCOACm ATP + Propanoyl-CoA + HCO3- --> ADP + Orthophosphate + (S)-Methylmalonyl-CoA (EC 6.4.1.3), encoded by PCCA and PCCB.
- (R)-Methylmalonyl-CoA ⇌ (S)-Methylmalonyl-CoA in the mitochondrion. MMEm (R)-Methylmalonyl-CoA --> (S)-Methylmalonyl-CoA (EC 5.1.99.1), encoded by MCEE.
- NAD + CoA + 2-Methyl-3-oxopropanoate → NADH + CO2 + Propanoyl-CoA in the mitochondrion. MMSAD1m (S)-Methylmalonatesemialdehyde + CoA + NAD+ --> Propanoyl-CoA + CO2 + NADH + H+ (EC 1.2.1.27), encoded by ALDH6A1.
- (R)-Methylmalonyl-CoA ⇌ Succinyl-CoA in the mitochondrion. MMMm (R)-Methylmalonyl-CoA --> Succinyl-CoA (EC 5.4.99.2), encoded by MMUT.